# Nicotinate and nicotinamide metabolism - Acinetobacter sp. LUNF3
KEGG pathway acif00760
Organism: Acinetobacter sp. LUNF3 (Prokaryotes > Bacteria > other Gammaproteobacteria > Acinetobacter)
The steps and any description are KEGG's general ones. This genome's genes are matched to them by orthology.
Only part of this genome's gene assignments is listed here.
Class: Metabolism > Metabolism of cofactors and vitamins

NAD biosynthesis, aspartate => quinolinate => NAD (module M00115, partly present):
Step 1: L-Aspartate => Iminoaspartate. L-Aspartate + Oxygen <=> Iminoaspartate + Hydrogen peroxide (R00481, EC 1.4.3.16). Catalysed by L-aspartate oxidase: nadB (MN200_06305).
Step 2: Iminoaspartate => Quinolinate. Quinolinate + 2 H2O + Orthophosphate <=> Iminoaspartate + Glycerone phosphate (R04292, EC 2.5.1.72). Catalysed by quinolinate synthase: nadA (MN200_13215).
Step 3: Quinolinate => Nicotinate D-ribonucleotide. Nicotinate D-ribonucleotide + Diphosphate + CO2 <=> Quinolinate + 5-Phospho-alpha-D-ribose 1-diphosphate (R03348, EC 2.4.2.19). Catalysed by nicotinate-nucleotide pyrophosphorylase (carboxylating): nadC (MN200_00280).
Step 4: Nicotinate D-ribonucleotide <=> Deamino-NAD+. Reaction R03005.
Step 5: Deamino-NAD+ => NAD+. Reaction R00189 or R00257.

Further reactions:
Nicotinate D-ribonucleotide <=> Nicotinate. Nicotinate D-ribonucleotide + Diphosphate + ADP + Orthophosphate <=> Nicotinate + 5-Phospho-alpha-D-ribose 1-diphosphate + ATP + H2O + H+ (R01724, EC 6.3.4.21). Catalysed by nicotinate phosphoribosyltransferase: pncB (MN200_15680).
Nicotinate D-ribonucleotide => Nicotinate D-ribonucleoside. Nicotinate D-ribonucleotide + H2O <=> Nicotinate D-ribonucleoside + Orthophosphate (R03346, EC 3.1.3.5). Catalysed by 5'/3'-nucleotidase: surE (MN200_05725).
Deamino-NAD+ => Nicotinate D-ribonucleotide. Deamino-NAD+ + H2O <=> AMP + Nicotinate D-ribonucleotide (R03004, EC 3.6.1.22, 3.6.1.9). Catalysed by NAD+ diphosphatase: nudC (MN200_04065), nudC (MN200_05760); nucleoside triphosphate diphosphatase: mazG (MN200_03045).
Nicotinamide => Nicotinate. Nicotinamide + H2O <=> Nicotinate + Ammonia (R01268, EC 3.5.1.19). Catalysed by nicotinamidase/pyrazinamidase: pncA (MN200_15720).
NAD+ => Nicotinamide D-ribonucleotide. NAD+ + H2O <=> AMP + Nicotinamide D-ribonucleotide (R00103, EC 3.6.1.22, 3.6.1.9). Catalysed by NAD+ diphosphatase: nudC; nucleoside triphosphate diphosphatase: mazG.
NAD+ <=> NADP+. NADPH + NAD+ <=> NADP+ + NADH (R00112, EC 1.6.1.1). Catalysed by NAD(P) transhydrogenase: sthA (MN200_05995).
Nicotinamide D-ribonucleotide => Nicotinamide-beta-riboside. Nicotinamide D-ribonucleotide + H2O <=> Nicotinamide-beta-riboside + Orthophosphate (R02323, EC 3.1.3.5). Catalysed by 5'/3'-nucleotidase: surE.
